A KEGG organism pathway
Organism: Sulfolobus acidocaldarius SUSAZ (Prokaryotes > Archaea > Thermoproteota > Sulfolobus) (part 2 of 2)
Projected from a reference pathway through KEGG orthologs, so not all of it need apply to this organism.

Further reactions
  Coenzyme M 7-mercaptoheptanoylthreonine-phosphate heterodisulfide <=> Coenzyme B + Coenzyme M. Coenzyme B + Coenzyme M + 2 Reduced ferredoxin + 2 CO2 + 2 H+ <=> Coenzyme M 7-mercaptoheptanoylthreonine-phosphate heterodisulfide + 2 Oxidized ferredoxin + 2 Formate (R11944, EC 1.8.98.6). Catalysed by heterodisulfide reductase subunit A2: SUSAZ_01670; heterodisulfide reductase subunit B2: SUSAZ_01655, SUSAZ_01675; heterodisulfide reductase subunit C2: SUSAZ_01660, SUSAZ_01700.
  Acetate <=> Acetyl-CoA. ATP + Acetate + CoA <=> AMP + Diphosphate + Acetyl-CoA (R00235, EC 6.2.1.1). Catalysed by acetyl-CoA synthetase: SUSAZ_00120, SUSAZ_01550, SUSAZ_09350, SUSAZ_10480, SUSAZ_10800.
  (2R)-3-Sulfolactate <=> 3-Sulfopyruvate. (2R)-3-Sulfolactate + NAD+ <=> 3-Sulfopyruvate + NADH + H+ (R07136, EC 1.1.1.37). Catalysed by malate dehydrogenase: SUSAZ_01250.
  L-Aspartate <=> 4-Phospho-L-aspartate. ATP + L-Aspartate <=> ADP + 4-Phospho-L-aspartate (R00480, EC 2.7.2.4). Catalysed by aspartate kinase: SUSAZ_06755.
  4-Phospho-L-aspartate <=> L-Aspartate 4-semialdehyde. L-Aspartate 4-semialdehyde + Orthophosphate + NADP+ <=> 4-Phospho-L-aspartate + NADPH + H+ (R02291, EC 1.2.1.11). Catalysed by aspartate-semialdehyde dehydrogenase: SUSAZ_06750.
  Sulfate <=> Adenylyl sulfate. ATP + Sulfate <=> Diphosphate + Adenylyl sulfate (R00529, EC 2.7.7.4). Catalysed by sulfate adenylyltransferase: SUSAZ_10120.
  3'-Phosphoadenylyl sulfate <=> Sulfite. Thioredoxin + 3'-Phosphoadenylyl sulfate <=> Thioredoxin disulfide + Sulfite + Adenosine 3',5'-bisphosphate (R02021, EC 1.8.4.8). Catalysed by phosphoadenosine phosphosulfate reductase: SUSAZ_10115.
  Thiosulfate <=> Tetrathionate. 2 Thiosulfate + Decylubiquinone <=> Tetrathionate + Decylubiquinol (R07177, EC 1.8.5.2). Catalysed by thiosulfate dehydrogenase (quinone) large subunit: SUSAZ_09175.
  Glycolate <=> Glyoxylate. Glycolate + Oxygen <=> Glyoxylate + Hydrogen peroxide (R00475, EC 1.1.3.15). Catalysed by glycolate dehydrogenase FAD-linked subunit: SUSAZ_01040, SUSAZ_01515.
  Glycolate <=> Glyoxylate. Glycolate + Acceptor <=> Glyoxylate + Reduced acceptor (R00476, EC 1.1.99.14). Catalysed by glycolate dehydrogenase FAD-linked subunit: SUSAZ_01040, SUSAZ_01515.
  (S)-Malate <=> Glyoxylate. (S)-Malate + CoA <=> Acetyl-CoA + H2O + Glyoxylate (R00472, EC 2.3.3.9). Catalysed by malate synthase: SUSAZ_10045.
  Pyruvate <=> Phosphoenolpyruvate. ATP + Pyruvate <=> ADP + Phosphoenolpyruvate (R00200, EC 2.7.1.40). Catalysed by pyruvate kinase: SUSAZ_07800.
  Pyruvate <=> Acetyl-CoA. Pyruvate + CoA + NAD+ <=> Acetyl-CoA + CO2 + NADH + H+ (R00209, EC 1.2.1.104). Catalysed by dihydrolipoyl dehydrogenase: SUSAZ_00690, SUSAZ_01720.
  Oxaloacetate <=> Phosphoenolpyruvate. GTP + Oxaloacetate <=> GDP + Phosphoenolpyruvate + CO2 (R00431, EC 4.1.1.32). Catalysed by phosphoenolpyruvate carboxykinase (GTP): SUSAZ_05130.
  Oxaloacetate <=> Phosphoenolpyruvate. ITP + Oxaloacetate <=> IDP + Phosphoenolpyruvate + CO2 (R00726, EC 4.1.1.32). Catalysed by phosphoenolpyruvate carboxykinase (GTP): SUSAZ_05130.
  L-Glutamate <=> 2-Oxoglutarate. L-Glutamate + NAD+ + H2O <=> 2-Oxoglutarate + Ammonia + NADH + H+ (R00243, EC 1.4.1.2). Catalysed by glutamate dehydrogenase: SUSAZ_00780.
  2-Oxoglutarate <=> Succinyl-CoA. 2-Oxoglutarate + CoA + NAD+ <=> Succinyl-CoA + CO2 + NADH + H+ (R08549, EC 1.2.1.105). Catalysed by dihydrolipoyl dehydrogenase: SUSAZ_00690, SUSAZ_01720.
  4-Aminobutanoate <=> Succinate semialdehyde. 4-Aminobutanoate + 2-Oxoglutarate <=> Succinate semialdehyde + L-Glutamate (R01648, EC 2.6.1.19). Catalysed by 4-aminobutyrate aminotransferase: SUSAZ_04760.
  L-Glutamate <=> L-Glutamyl-tRNA(Glu). tRNA(Glu) + L-Glutamate + ATP <=> L-Glutamyl-tRNA(Glu) + Diphosphate + AMP (R05578, EC 6.1.1.17). Catalysed by glutamyl-tRNA synthetase: SUSAZ_07230.
  L-Glutamyl-tRNA(Glu) <=> (S)-4-Amino-5-oxopentanoate. L-Glutamyl-tRNA(Glu) + NADPH + H+ <=> (S)-4-Amino-5-oxopentanoate + tRNA(Glu) + NADP+ (R04109, EC 1.2.1.70). Catalysed by glutamyl-tRNA reductase: SUSAZ_03505.
  (S)-4-Amino-5-oxopentanoate <=> 5-Aminolevulinate. 5-Aminolevulinate <=> (S)-4-Amino-5-oxopentanoate (R02272, EC 5.4.3.8). Catalysed by glutamate-1-semialdehyde 2,1-aminomutase: SUSAZ_03515.
  5-Aminolevulinate <=> Porphobilinogen. 2 5-Aminolevulinate <=> Porphobilinogen + 2 H2O (R00036, EC 4.2.1.24). Catalysed by porphobilinogen synthase: SUSAZ_03510.
  Porphobilinogen <=> Hydroxymethylbilane. 4 Porphobilinogen + H2O <=> Hydroxymethylbilane + 4 Ammonia (R00084, EC 2.5.1.61). Catalysed by hydroxymethylbilane synthase: SUSAZ_03520.
  Hydroxymethylbilane <=> Uroporphyrinogen III. Hydroxymethylbilane <=> Uroporphyrinogen III + H2O (R03165, EC 4.2.1.75). Catalysed by uroporphyrinogen-III synthase: SUSAZ_03525.
  Uroporphyrinogen III <=> Precorrin 2. 2 S-Adenosyl-L-methionine + Uroporphyrinogen III <=> 2 S-Adenosyl-L-homocysteine + Precorrin 2 (R03194, EC 2.1.1.107). Catalysed by uroporphyrin-III C-methyltransferase: SUSAZ_04180, SUSAZ_10105.
  Isocitrate <=> Glyoxylate. Isocitrate <=> Succinate + Glyoxylate (R00479, EC 4.1.3.1). Catalysed by isocitrate/methylisocitrate lyase: SUSAZ_10050.
  3-Phospho-D-glycerate <=> 3-Phosphonooxypyruvate. 3-Phospho-D-glycerate + NAD+ <=> 3-Phosphonooxypyruvate + NADH + H+ (R01513, EC 1.1.1.95). Catalysed by D-3-phosphoglycerate dehydrogenase / 2-oxoglutarate reductase: SUSAZ_05455, SUSAZ_06545.
  D-Glyceraldehyde 3-phosphate <=> 3-Phospho-D-glycerate. D-Glyceraldehyde 3-phosphate + NADP+ + H2O <=> 3-Phospho-D-glycerate + NADPH + H+ (R01058, EC 1.2.1.90). Catalysed by glyceraldehyde-3-phosphate dehydrogenase [NAD(P)+]: SUSAZ_01140.
  D-Glyceraldehyde 3-phosphate <=> 3-Phospho-D-glycerate. D-Glyceraldehyde 3-phosphate + NAD+ + H2O <=> 3-Phospho-D-glycerate + NADH + H+ (R10860, EC 1.2.1.90). Catalysed by glyceraldehyde-3-phosphate dehydrogenase [NAD(P)+]: SUSAZ_01140.
  D-Ribose 5-phosphate <=> 5-Phospho-alpha-D-ribose 1-diphosphate. ATP + D-Ribose 5-phosphate <=> AMP + 5-Phospho-alpha-D-ribose 1-diphosphate (R01049, EC 2.7.6.1). Catalysed by ribose-phosphate pyrophosphokinase: SUSAZ_06120.
  L-Serine <=> 5,10-Methylenetetrahydromethanopterin. L-Serine + 5,6,7,8-Tetrahydromethanopterin <=> 5,10-Methylenetetrahydromethanopterin + Glycine + H2O (R09099, EC 2.1.2.1). Catalysed by glycine hydroxymethyltransferase: SUSAZ_06495.
  2-Phospho-D-glycerate <=> 3-Phospho-D-glycerate (R01518, EC 5.4.2.11, 5.4.2.12). Catalysed by 2,3-bisphosphoglycerate-dependent phosphoglycerate mutase: SUSAZ_00200; 2,3-bisphosphoglycerate-independent phosphoglycerate mutase: SUSAZ_03795.
  4-Hydroxybenzoate <=> Phenol. 4-Hydroxybenzoate <=> Phenol + CO2 (R01238, EC 4.1.1.61). Catalysed by flavin prenyltransferase: SUSAZ_03890.
  Formate <=> CO2. Formate + NAD+ <=> H+ + CO2 + NADH (R00519, EC 1.17.1.9). Catalysed by formate dehydrogenase major subunit: SUSAZ_01620.
  L-Aspartate 4-semialdehyde <=> (2S,4S)-4-Hydroxy-2,3,4,5-tetrahydrodipicolinate. L-Aspartate 4-semialdehyde + Pyruvate <=> (2S,4S)-4-Hydroxy-2,3,4,5-tetrahydrodipicolinate + H2O (R10147, EC 4.3.3.7). Catalysed by 4-hydroxy-tetrahydrodipicolinate synthase: SUSAZ_00815.
  3-Oxopimeloyl-CoA <=> Glutaryl-CoA. 3-Oxopimeloyl-CoA + CoA <=> Glutaryl-CoA + Acetyl-CoA (R05586, EC 2.3.1.16). Catalysed by acetyl-CoA acyltransferase: SUSAZ_05200.
  Ammonia <=> L-Glutamine. ATP + L-Glutamate + Ammonia <=> ADP + Orthophosphate + L-Glutamine (R00253, EC 6.3.1.2). Catalysed by glutamine synthetase: SUSAZ_02520, SUSAZ_07045, SUSAZ_09770.
  Acrylic acid <=> Propenoyl-CoA. Acetyl-CoA + Acrylic acid <=> Acetate + Propenoyl-CoA (R05509, EC 2.8.3.12). Catalysed by glutaconate CoA-transferase, subunit A: SUSAZ_01870; glutaconate CoA-transferase, subunit B: SUSAZ_01865.
  O-Succinyl-L-homoserine + Hydrogen sulfide <=> L-Homocysteine + Succinate (R01288, EC 2.5.1.48). Catalysed by cystathionine gamma-synthase: SUSAZ_04465.
  Hydrogen sulfide <=> Polysulfide. n Hydrogen sulfide + n Quinone <=> Polysulfide + n Hydroquinone (R10152, EC 1.8.5.4). Catalysed by sulfide:quinone oxidoreductase: SUSAZ_01685.
  Hydrogen sulfide <=> Sulfur. Hydrogen sulfide + NAD+ <=> Sulfur + NADH + H+ (R10419, EC 1.8.1.18). Catalysed by CoA-dependent NAD(P)H sulfur oxidoreductase: SUSAZ_00750.
  Hydrogen sulfide <=> Sulfur. Hydrogen sulfide + NADP+ <=> Sulfur + NADPH + H+ (R10438, EC 1.8.1.18). Catalysed by CoA-dependent NAD(P)H sulfur oxidoreductase: SUSAZ_00750.
  3-Oxoadipate <=> 2-Maleylacetate. 3-Oxoadipate + NAD+ <=> 2-Maleylacetate + NADH + H+ (R02988, EC 1.3.1.32). Catalysed by maleylacetate reductase: SUSAZ_05060.
  3-Oxoadipate <=> 2-Maleylacetate. 3-Oxoadipate + NADP+ <=> 2-Maleylacetate + NADPH + H+ (R02989, EC 1.3.1.32). Catalysed by maleylacetate reductase: SUSAZ_05060.
  Methanethiol <=> Hydrogen sulfide. Methanethiol + Oxygen + H2O <=> Hydrogen sulfide + Formaldehyde + Hydrogen peroxide (R01851, EC 1.8.3.4). Catalysed by methanethiol oxidase: SUSAZ_01545.
  Thiosulfate <=> Sulfite. Thiosulfate + Cyanide ion <=> Sulfite + Thiocyanate (R01931, EC 2.8.1.1). Catalysed by thiosulfate/3-mercaptopyruvate sulfurtransferase: SUSAZ_10095.
  Parapyruvate <=> Pyruvate. Parapyruvate <=> 2 Pyruvate (R00008, EC 4.1.3.17). Catalysed by 4-hydroxy-4-methyl-2-oxoglutarate aldolase: SUSAZ_05465.
  4-Carboxy-4-hydroxy-2-oxoadipate <=> Pyruvate + Oxaloacetate. 4-Carboxy-4-hydroxy-2-oxoadipate <=> Oxaloacetate + Pyruvate (R00350, EC 4.1.3.17). Catalysed by 4-hydroxy-4-methyl-2-oxoglutarate aldolase: SUSAZ_05465.
  Ethanol <=> Acetaldehyde. Ethanol + NAD+ <=> Acetaldehyde + NADH + H+ (R00754, EC 1.1.1.1). Catalysed by alcohol dehydrogenase, propanol-preferring: SUSAZ_09320, SUSAZ_10425.
  D-Fructose 1-phosphate <=> Glycerone phosphate. D-Fructose 1-phosphate <=> Glycerone phosphate + D-Glyceraldehyde (R02568, EC 4.1.2.13). Catalysed by fructose 1,6-bisphosphate aldolase/phosphatase: SUSAZ_03035; fructose-bisphosphate aldolase, class I: SUSAZ_02125.
  alpha-D-Glucose <=> beta-D-Glucose (R01602, EC 5.1.3.3). Catalysed by aldose 1-epimerase: SUSAZ_09995.
  Benzoyl phosphate <=> Benzoate. Benzoyl phosphate + H2O <=> Benzoate + Orthophosphate (R01421, EC 3.6.1.7). Catalysed by acylphosphatase: SUSAZ_06795.
  L-Homoserine <=> O-Phospho-L-homoserine. ATP + L-Homoserine <=> ADP + O-Phospho-L-homoserine (R01771, EC 2.7.1.39). Catalysed by homoserine kinase: SUSAZ_04470.
  O-Phospho-L-homoserine <=> L-Threonine. O-Phospho-L-homoserine + H2O <=> L-Threonine + Orthophosphate (R01466, EC 4.2.3.1). Catalysed by threonine synthase: SUSAZ_04735, SUSAZ_06760.
  L-Homoserine <=> L-Aspartate 4-semialdehyde. L-Homoserine + NAD+ <=> L-Aspartate 4-semialdehyde + NADH + H+ (R01773, EC 1.1.1.3). Catalysed by homoserine dehydrogenase: SUSAZ_07745.
  L-Homoserine <=> L-Aspartate 4-semialdehyde. L-Homoserine + NADP+ <=> L-Aspartate 4-semialdehyde + NADPH + H+ (R01775, EC 1.1.1.3). Catalysed by homoserine dehydrogenase: SUSAZ_07745.
  4-Hydroxyphenylacetate <=> 3,4-Dihydroxyphenylacetate. 4-Hydroxyphenylacetate + Oxygen + NADH + H+ <=> 3,4-Dihydroxyphenylacetate + NAD+ + H2O (R02698, EC 1.14.14.9). Catalysed by 4-hydroxyphenylacetate 3-monooxygenase: SUSAZ_10780.
  N-Succinyl-LL-2,6-diaminoheptanedioate <=> LL-2,6-Diaminoheptanedioate. N-Succinyl-LL-2,6-diaminoheptanedioate + H2O <=> Succinate + LL-2,6-Diaminoheptanedioate (R02734, EC 3.5.1.18). Catalysed by succinyl-diaminopimelate desuccinylase: SUSAZ_07785, SUSAZ_09720.
  2-Carboxy-2,5-dihydro-5-oxofuran-2-acetate <=> 2-Oxo-2,3-dihydrofuran-5-acetate. 2-Carboxy-2,5-dihydro-5-oxofuran-2-acetate <=> 2-Oxo-2,3-dihydrofuran-5-acetate + CO2 (R03470, EC 4.1.1.44). Catalysed by 4-carboxymuconolactone decarboxylase: SUSAZ_08695.
  7-Methyl-3-oxo-6-octenoyl-CoA <=> 5-Methylhex-4-enoyl-CoA + Acetyl-CoA. 7-Methyl-3-oxo-6-octenoyl-CoA + CoA <=> 5-Methylhex-4-enoyl-CoA + Acetyl-CoA (R08091, EC 2.3.1.16). Catalysed by acetyl-CoA acyltransferase: SUSAZ_05200.
  (2E)-5-Methylhexa-2,4-dienoyl-CoA <=> 3-Hydroxy-5-methylhex-4-enoyl-CoA. (2E)-5-Methylhexa-2,4-dienoyl-CoA + H2O <=> 3-Hydroxy-5-methylhex-4-enoyl-CoA (R08093, EC 4.2.1.17). Catalysed by enoyl-CoA hydratase: SUSAZ_10740.
  5-Methyl-3-oxo-4-hexenoyl-CoA <=> 3-Methylcrotonyl-CoA. 5-Methyl-3-oxo-4-hexenoyl-CoA + CoA <=> 3-Methylcrotonyl-CoA + Acetyl-CoA (R08095, EC 2.3.1.16). Catalysed by acetyl-CoA acyltransferase: SUSAZ_05200.
  4-Hydroxyphenylglyoxylate <=> 4-Hydroxybenzaldehyde. 4-Hydroxyphenylglyoxylate <=> 4-Hydroxybenzaldehyde + CO2 (R02672, EC 4.1.1.7). Catalysed by benzoylformate decarboxylase: SUSAZ_08290.
  2-Chloromaleylacetate <=> 2-Maleylacetate. 2-Chloromaleylacetate + NADH <=> 2-Maleylacetate + NAD+ + Cl- (R05355, EC 1.3.1.32). Catalysed by maleylacetate reductase: SUSAZ_05060.
  Protoanemonin <=> cis-Acetylacrylate. Protoanemonin + H2O <=> cis-Acetylacrylate (R05510, EC 3.1.1.45). Catalysed by carboxymethylenebutenolidase: SUSAZ_08160.
  2-Bromomaleylacetate <=> 2-Maleylacetate. 2-Bromomaleylacetate + NADH + H+ <=> 2-Maleylacetate + NAD+ + Bromide (R07781, EC 1.3.1.32). Catalysed by maleylacetate reductase: SUSAZ_05060.
  cis-4-Carboxymethylenebut-2-en-4-olide <=> 2-Maleylacetate. cis-4-Carboxymethylenebut-2-en-4-olide + H2O <=> 2-Maleylacetate (R03893, EC 3.1.1.45). Catalysed by carboxymethylenebutenolidase: SUSAZ_08160.
  Chloroacetic acid <=> Glycolate. Chloroacetic acid + H2O <=> Glycolate + Hydrochloric acid (R05287, EC 3.8.1.2). Catalysed by 2-haloacid dehalogenase: SUSAZ_01530.
  trans-3-Chloro-2-propene-1-ol <=> trans-3-Chloroallyl aldehyde. trans-3-Chloro-2-propene-1-ol + NAD+ <=> trans-3-Chloroallyl aldehyde + NADH + H+ (R05233, EC 1.1.1.1). Catalysed by alcohol dehydrogenase, propanol-preferring: SUSAZ_09320, SUSAZ_10425.
  cis-3-Chloro-2-propene-1-ol <=> cis-3-Chloroallyl aldehyde. cis-3-Chloro-2-propene-1-ol + NAD+ <=> cis-3-Chloroallyl aldehyde + NADH + H+ (R05234, EC 1.1.1.1). Catalysed by alcohol dehydrogenase, propanol-preferring: SUSAZ_09320, SUSAZ_10425.
  Benzoylacetyl-CoA <=> Benzoyl-CoA. Benzoylacetyl-CoA + CoA <=> Benzoyl-CoA + Acetyl-CoA (R05506, EC 2.3.1.16). Catalysed by acetyl-CoA acyltransferase: SUSAZ_05200.
  cis-2-Chloro-4-carboxymethylenebut-2-en-1,4-olide <=> 2-Chloromaleylacetate. cis-2-Chloro-4-carboxymethylenebut-2-en-1,4-olide + H2O <=> 2-Chloromaleylacetate (R05511, EC 3.1.1.45). Catalysed by carboxymethylenebutenolidase: SUSAZ_08160.
  trans-4-Carboxymethylenebut-2-en-4-olide <=> 2-Maleylacetate. trans-4-Carboxymethylenebut-2-en-4-olide + H2O <=> 2-Maleylacetate (R06838, EC 3.1.1.45). Catalysed by carboxymethylenebutenolidase: SUSAZ_08160.
  2,5-Dichloro-carboxymethylenebut-2-en-4-olide <=> 2,5-Dichloro-4-oxohex-2-enedioate. 2,5-Dichloro-carboxymethylenebut-2-en-4-olide + H2O <=> 2,5-Dichloro-4-oxohex-2-enedioate (R06835, EC 3.1.1.45). Catalysed by carboxymethylenebutenolidase: SUSAZ_08160.
  2,5-Dichloro-4-oxohex-2-enedioate <=> 2-Chloro-3-oxoadipate. 2,5-Dichloro-4-oxohex-2-enedioate + 2 NADH + 2 H+ <=> 2-Chloro-3-oxoadipate + Hydrochloric acid + 2 NAD+ (R06848, EC 1.3.1.32). Catalysed by maleylacetate reductase: SUSAZ_05060.
  1-Hydroxymethylnaphthalene <=> 1-Naphthaldehyde. 1-Hydroxymethylnaphthalene + NAD+ <=> 1-Naphthaldehyde + NADH + H+ (R06917, EC 1.1.1.1). Catalysed by alcohol dehydrogenase, propanol-preferring: SUSAZ_09320, SUSAZ_10425.
  (2-Naphthyl)methanol <=> 2-Naphthaldehyde. (2-Naphthyl)methanol + NAD+ <=> 2-Naphthaldehyde + NADH + H+ (R06927, EC 1.1.1.1). Catalysed by alcohol dehydrogenase, propanol-preferring: SUSAZ_09320, SUSAZ_10425.
  alpha-Oxo-benzeneacetic acid <=> Benzaldehyde. alpha-Oxo-benzeneacetic acid <=> Benzaldehyde + CO2 (R01764, EC 4.1.1.7). Catalysed by benzoylformate decarboxylase: SUSAZ_08290.
  2,4-Diamino-6-nitrotoluene <=> 2,4-Diamino-6-hydroxylaminotoluene (R08034, EC 1.2.7.1). Catalysed by pyruvate ferredoxin oxidoreductase alpha subunit: SUSAZ_05075, SUSAZ_10565; pyruvate ferredoxin oxidoreductase beta subunit: SUSAZ_05070, SUSAZ_10570; pyruvate ferredoxin oxidoreductase delta subunit: SUSAZ_05080, SUSAZ_10560; pyruvate ferredoxin oxidoreductase gamma subunit: SUSAZ_10555.
  5-Fluoromuconolactone <=> 2-Maleylacetate. 5-Fluoromuconolactone + H2O <=> 2-Maleylacetate + Hydrofluoric acid (R08120, EC 3.1.1.45). Catalysed by carboxymethylenebutenolidase: SUSAZ_08160.
  4-Fluoromuconolactone <=> 2-Maleylacetate. 4-Fluoromuconolactone + H2O <=> 2-Maleylacetate + Hydrofluoric acid (R08121, EC 3.1.1.45). Catalysed by carboxymethylenebutenolidase: SUSAZ_08160.
  2,3,5-Trichlorodienelactone <=> 2,3,5-Trichloromaleylacetate. 2,3,5-Trichlorodienelactone + H2O <=> 2,3,5-Trichloromaleylacetate (R09136, EC 3.1.1.45). Catalysed by carboxymethylenebutenolidase: SUSAZ_08160.
  2,3,5-Trichloromaleylacetate <=> 2,4-Dichloro-3-oxoadipate. 2,3,5-Trichloromaleylacetate + 2 NADH + 2 H+ <=> 2,4-Dichloro-3-oxoadipate + 2 NAD+ + Hydrochloric acid (R09137, EC 1.3.1.32). Catalysed by maleylacetate reductase: SUSAZ_05060.
  2,3,5-Trichloromaleylacetate <=> 2,4-Dichloro-3-oxoadipate. 2,3,5-Trichloromaleylacetate + 2 NADPH + 2 H+ <=> 2,4-Dichloro-3-oxoadipate + 2 NADP+ + Hydrochloric acid (R09138, EC 1.3.1.32). Catalysed by maleylacetate reductase: SUSAZ_05060.
  3-Chloro-2-methyldienelactone <=> 3-Chloro-2-methylmaleylacetate. 3-Chloro-2-methyldienelactone + H2O <=> 3-Chloro-2-methylmaleylacetate (R09220, EC 3.1.1.45). Catalysed by carboxymethylenebutenolidase: SUSAZ_08160.
  2-Chloro-5-methyl-cis-dienelactone <=> 2-Chloro-5-methylmaleylacetate. 2-Chloro-5-methyl-cis-dienelactone + H2O <=> 2-Chloro-5-methylmaleylacetate (R09222, EC 3.1.1.45). Catalysed by carboxymethylenebutenolidase: SUSAZ_08160.
  2-Chloro-5-methylmaleylacetate <=> 5-Methylmaleylacetate. 2-Chloro-5-methylmaleylacetate + NADH + H+ <=> 5-Methylmaleylacetate + NAD+ + Hydrochloric acid (R09223, EC 1.3.1.32). Catalysed by maleylacetate reductase: SUSAZ_05060.
  5-Methylmaleylacetate <=> 2-Methyl-3-oxoadipate. 5-Methylmaleylacetate + NADH + H+ <=> 2-Methyl-3-oxoadipate + NAD+ (R09224, EC 1.3.1.32). Catalysed by maleylacetate reductase: SUSAZ_05060.
  3,24-Dioxocholest-4-en-26-oyl-CoA <=> 3-Oxochol-4-en-24-oyl-CoA. 3,24-Dioxocholest-4-en-26-oyl-CoA + CoA <=> 3-Oxochol-4-en-24-oyl-CoA + Propanoyl-CoA (R13467, EC 2.3.1.16). Catalysed by acetyl-CoA acyltransferase: SUSAZ_05200.
  3,22-Dioxochol-4-en-24-oyl-CoA <=> 3-Oxopregnene-20-carboxyl-CoA. 3,22-Dioxochol-4-en-24-oyl-CoA + CoA <=> 3-Oxopregnene-20-carboxyl-CoA + Acetyl-CoA (R13471, EC 2.3.1.16). Catalysed by acetyl-CoA acyltransferase: SUSAZ_05200.
  3-[(3aS,4S,5R,7aS)-5-Hydroxy-7a-methyl-1-oxooctahydro-1H-inden-4-yl]-3-oxopropanoyl-CoA <=> (3aS,4S,5R,7aS)-5-Hydroxy-7a-methyl-1-oxooctahydro-1H-indene-4-carboxyl-CoA + Acetyl-CoA. 3-[(3aS,4S,5R,7aS)-5-Hydroxy-7a-methyl-1-oxooctahydro-1H-inden-4-yl]-3-oxopropanoyl-CoA + CoA <=> (3aS,4S,5R,7aS)-5-Hydroxy-7a-methyl-1-oxooctahydro-1H-indene-4-carboxyl-CoA + Acetyl-CoA (R13479, EC 2.3.1.16). Catalysed by acetyl-CoA acyltransferase: SUSAZ_05200.
  9-Carboxy-6-methyl-3,7-dioxononanoyl-CoA <=> 7-Carboxy-4-methyl-5-oxoheptanoyl-CoA. 9-Carboxy-6-methyl-3,7-dioxononanoyl-CoA + CoA <=> 7-Carboxy-4-methyl-5-oxoheptanoyl-CoA + Acetyl-CoA (R13483, EC 2.3.1.16). Catalysed by acetyl-CoA acyltransferase: SUSAZ_05200.

Name of this pathway: Microbial metabolism in diverse environments - Sulfolobus acidocaldarius SUSAZ
KEGG pathway sacs01120

Modules complete in this genome
  Non-phosphorylative Entner-Doudoroff pathway, gluconate/galactonate => glycerate (M00309)
  Hydroxypropionate-hydroxybutylate cycle (M00375)
  Pentose phosphate pathway, archaea, fructose-6P => ribose-5P (M00580)
  CAM (Crassulacean acid metabolism), dark (M00168)
  Sulfur reduction, sulfur => sulfide (M00986)
